A KEGG organism pathway
Organism: Staphylococcus aureus subsp. aureus ED133 (Prokaryotes > Bacteria > Bacilli > Staphylococcus)
Derived from the reference map by orthology, which does not show that the pathway is active here.

Reactions:
UDP-N-acetyl-alpha-D-glucosamine => UDP-N-acetyl-3-(1-carboxyvinyl)-D-glucosamine. Phosphoenolpyruvate + UDP-N-acetyl-alpha-D-glucosamine <=> UDP-N-acetyl-3-(1-carboxyvinyl)-D-glucosamine + Orthophosphate (R00660, EC 2.5.1.7). Catalysed by UDP-N-acetylglucosamine 1-carboxyvinyltransferase: SAOV_2141c, SAOV_2165c.
UDP-N-acetyl-3-(1-carboxyvinyl)-D-glucosamine => UDP-N-acetylmuramate. UDP-N-acetylmuramate + NAD+ <=> UDP-N-acetyl-3-(1-carboxyvinyl)-D-glucosamine + NADH + H+ (R03191, EC 1.3.1.98). Catalysed by UDP-N-acetylmuramate dehydrogenase: SAOV_0775c.
UDP-N-acetylmuramate => UDP-N-acetylmuramoyl-L-alanine. ATP + UDP-N-acetylmuramate + L-Alanine <=> ADP + Orthophosphate + UDP-N-acetylmuramoyl-L-alanine (R03193, EC 6.3.2.8). Catalysed by UDP-N-acetylmuramate--alanine ligase: murC (SAOV_1726).
UDP-N-acetylmuramoyl-L-alanine => UDP-N-acetylmuramoyl-L-alanyl-D-glutamate. ATP + UDP-N-acetylmuramoyl-L-alanine + D-Glutamate <=> ADP + Orthophosphate + UDP-N-acetylmuramoyl-L-alanyl-D-glutamate (R02783, EC 6.3.2.9). Catalysed by UDP-N-acetylmuramoylalanine--D-glutamate ligase: SAOV_1184.
UDP-N-acetylmuramoyl-L-alanyl-D-glutamate => UDP-N-acetylmuramoyl-L-alanyl-gamma-D-glutamyl-L-lysine. ATP + UDP-N-acetylmuramoyl-L-alanyl-D-glutamate + L-Lysine <=> ADP + Orthophosphate + UDP-N-acetylmuramoyl-L-alanyl-gamma-D-glutamyl-L-lysine (R02786, EC 6.3.2.7). Catalysed by UDP-N-acetylmuramoyl-L-alanyl-D-glutamate-L-lysine ligase: SAOV_0963.
UDP-N-acetylmuramoyl-L-alanyl-gamma-D-glutamyl-L-lysine + D-Alanyl-D-alanine => UDPMurNAc(oyl-L-Ala-D-gamma-Glu-L-Lys-D-Ala-D-Ala). ATP + UDP-N-acetylmuramoyl-L-alanyl-gamma-D-glutamyl-L-lysine + D-Alanyl-D-alanine <=> ADP + Orthophosphate + UDPMurNAc(oyl-L-Ala-D-gamma-Glu-L-Lys-D-Ala-D-Ala) (R04573, EC 6.3.2.10). Catalysed by UDP-N-acetylmuramoyl-tripeptide--D-alanyl-D-alanine ligase: SAOV_2123c.
UDPMurNAc(oyl-L-Ala-D-gamma-Glu-L-Lys-D-Ala-D-Ala) + di-trans,poly-cis-Undecaprenyl phosphate => MurAc(oyl-L-Ala-D-gamma-Glu-L-Lys-D-Ala-D-Ala)-diphospho-undecaprenol. UDPMurNAc(oyl-L-Ala-D-gamma-Glu-L-Lys-D-Ala-D-Ala) + di-trans,poly-cis-Undecaprenyl phosphate <=> UMP + MurAc(oyl-L-Ala-D-gamma-Glu-L-Lys-D-Ala-D-Ala)-diphospho-undecaprenol (R05629, EC 2.7.8.13). Catalysed by phospho-N-acetylmuramoyl-pentapeptide-transferase: SAOV_1183.
MurAc(oyl-L-Ala-D-gamma-Glu-L-Lys-D-Ala-D-Ala)-diphospho-undecaprenol => Undecaprenyl-diphospho-N-acetylmuramoyl-(N-acetylglucosamine)-L-alanyl-gamma-D-glutamyl-L-lysyl-D-alanyl-D-alanine. MurAc(oyl-L-Ala-D-gamma-Glu-L-Lys-D-Ala-D-Ala)-diphospho-undecaprenol + UDP-N-acetyl-alpha-D-glucosamine <=> Undecaprenyl-diphospho-N-acetylmuramoyl-(N-acetylglucosamine)-L-alanyl-gamma-D-glutamyl-L-lysyl-D-alanyl-D-alanine + UDP (R05662, EC 2.4.1.227). Catalysed by UDP-N-acetylglucosamine--N-acetylmuramyl-(pentapeptide) pyrophosphoryl-undecaprenol N-acetylglucosamine transferase: SAOV_1427c.
Undecaprenyl-diphospho-N-acetylmuramoyl-(N-acetylglucosamine)-L-alanyl-gamma-D-glutamyl-L-lysyl-D-alanyl-D-alanine => Undecaprenyl-diphospho-N-acetylmuramoyl-(N-acetylglucosamine)-L-alanyl-D-isoglutaminyl-L-lysyl-D-alanyl-D-alanine. ATP + Undecaprenyl-diphospho-N-acetylmuramoyl-(N-acetylglucosamine)-L-alanyl-gamma-D-glutamyl-L-lysyl-D-alanyl-D-alanine + Ammonia <=> ADP + Orthophosphate + Undecaprenyl-diphospho-N-acetylmuramoyl-(N-acetylglucosamine)-L-alanyl-D-isoglutaminyl-L-lysyl-D-alanyl-D-alanine (R05030, EC 6.3.5.13). Catalysed by lipid II isoglutaminyl synthase (glutamine-hydrolysing): SAOV_1990; lipid II isoglutaminyl synthase (glutamine-hydrolysing): SAOV_1991.
Undecaprenyl-diphospho-N-acetylmuramoyl-(N-acetylglucosamine)-L-alanyl-D-isoglutaminyl-L-lysyl-D-alanyl-D-alanine => Undecaprenyl-diphospho-N-acetylmuramoyl-(N-acetylglucosamine)-L-alanyl-D-isoglutaminyl-L-lysyl-(glycyl)-D-alanyl-D-alanine. Glycyl-tRNA(Gly) + Undecaprenyl-diphospho-N-acetylmuramoyl-(N-acetylglucosamine)-L-alanyl-D-isoglutaminyl-L-lysyl-D-alanyl-D-alanine <=> tRNA(Gly) + Undecaprenyl-diphospho-N-acetylmuramoyl-(N-acetylglucosamine)-L-alanyl-D-isoglutaminyl-L-lysyl-(glycyl)-D-alanyl-D-alanine (R08776, EC 2.3.2.16). Catalysed by peptidoglycan pentaglycine glycine transferase (the first glycine): SAOV_2300c.
Undecaprenyl-diphospho-N-acetylmuramoyl-(N-acetylglucosamine)-L-alanyl-D-isoglutaminyl-L-lysyl-(glycyl)-D-alanyl-D-alanine => Undecaprenyl-diphospho-N-acetylmuramoyl-(N-acetylglucosamine)-L-alanyl-D-isoglutaminyl-L-lysyl-(glycyl)3-D-alanyl-D-alanine. 2 Glycyl-tRNA(Gly) + Undecaprenyl-diphospho-N-acetylmuramoyl-(N-acetylglucosamine)-L-alanyl-D-isoglutaminyl-L-lysyl-(glycyl)-D-alanyl-D-alanine <=> 2 tRNA(Gly) + Undecaprenyl-diphospho-N-acetylmuramoyl-(N-acetylglucosamine)-L-alanyl-D-isoglutaminyl-L-lysyl-(glycyl)3-D-alanyl-D-alanine (R08777, EC 2.3.2.17). Catalysed by peptidoglycan pentaglycine glycine transferase (the second and third glycine): SAOV_1384.
Undecaprenyl-diphospho-N-acetylmuramoyl-(N-acetylglucosamine)-L-alanyl-D-isoglutaminyl-L-lysyl-(glycyl)3-D-alanyl-D-alanine => Undecaprenyl-diphospho-N-acetylmuramoyl-(N-acetylglucosamine)-L-alanyl-D-isoglutaminyl-L-lysyl-(glycyl)5-D-alanyl-D-alanine. 2 Glycyl-tRNA(Gly) + Undecaprenyl-diphospho-N-acetylmuramoyl-(N-acetylglucosamine)-L-alanyl-D-isoglutaminyl-L-lysyl-(glycyl)3-D-alanyl-D-alanine <=> 2 tRNA(Gly) + Undecaprenyl-diphospho-N-acetylmuramoyl-(N-acetylglucosamine)-L-alanyl-D-isoglutaminyl-L-lysyl-(glycyl)5-D-alanyl-D-alanine (R08778, EC 2.3.2.18). Catalysed by peptidoglycan pentaglycine glycine transferase (the fourth and fifth glycine): SAOV_1385.
UDP-N-acetylmuramoyl-L-alanyl-gamma-D-glutamyl-meso-2,6-diaminopimelate + D-Alanyl-D-alanine => UDP-N-acetylmuramoyl-L-alanyl-D-glutamyl-6-carboxy-L-lysyl-D-alanyl-D-alanine. ATP + UDP-N-acetylmuramoyl-L-alanyl-gamma-D-glutamyl-meso-2,6-diaminopimelate + D-Alanyl-D-alanine <=> ADP + Orthophosphate + UDP-N-acetylmuramoyl-L-alanyl-D-glutamyl-6-carboxy-L-lysyl-D-alanyl-D-alanine (R04617, EC 6.3.2.10). Catalysed by UDP-N-acetylmuramoyl-tripeptide--D-alanyl-D-alanine ligase: SAOV_2123c.
UDP-N-acetylmuramoyl-L-alanyl-D-glutamyl-6-carboxy-L-lysyl-D-alanyl-D-alanine + di-trans,poly-cis-Undecaprenyl phosphate => Undecaprenyl-diphospho-N-acetylmuramoyl-L-alanyl-D-glutamyl-meso-2,6-diaminopimeloyl-D-alanyl-D-alanine. UDP-N-acetylmuramoyl-L-alanyl-D-glutamyl-6-carboxy-L-lysyl-D-alanyl-D-alanine + di-trans,poly-cis-Undecaprenyl phosphate <=> UMP + Undecaprenyl-diphospho-N-acetylmuramoyl-L-alanyl-D-glutamyl-meso-2,6-diaminopimeloyl-D-alanyl-D-alanine (R05630, EC 2.7.8.13). Catalysed by phospho-N-acetylmuramoyl-pentapeptide-transferase: SAOV_1183.
Undecaprenyl-diphospho-N-acetylmuramoyl-L-alanyl-D-glutamyl-meso-2,6-diaminopimeloyl-D-alanyl-D-alanine => Undecaprenyl-diphospho-N-acetylmuramoyl-(N-acetylglucosamine)-L-alanyl-D-glutamyl-meso-2,6-diaminopimeloyl-D-alanyl-D-alanine. Undecaprenyl-diphospho-N-acetylmuramoyl-L-alanyl-D-glutamyl-meso-2,6-diaminopimeloyl-D-alanyl-D-alanine + UDP-N-acetyl-alpha-D-glucosamine <=> Undecaprenyl-diphospho-N-acetylmuramoyl-(N-acetylglucosamine)-L-alanyl-D-glutamyl-meso-2,6-diaminopimeloyl-D-alanyl-D-alanine + UDP (R05032, EC 2.4.1.227). Catalysed by UDP-N-acetylglucosamine--N-acetylmuramyl-(pentapeptide) pyrophosphoryl-undecaprenol N-acetylglucosamine transferase: SAOV_1427c.
UDP-N-acetyl-3-(1-carboxyvinyl)-D-glucosamine => UDP-N-acetylmuramate. UDP-N-acetylmuramate + NADP+ <=> UDP-N-acetyl-3-(1-carboxyvinyl)-D-glucosamine + NADPH + H+ (R03192, EC 1.3.1.98). Catalysed by UDP-N-acetylmuramate dehydrogenase: SAOV_0775c.
D-Alanine <=> D-Alanyl-D-alanine. ATP + 2 D-Alanine <=> ADP + Orthophosphate + D-Alanyl-D-alanine (R01150, EC 6.3.2.4). Catalysed by D-alanine-D-alanine ligase: SAOV_2124c.
di-trans,poly-cis-Undecaprenol => di-trans,poly-cis-Undecaprenyl phosphate. ATP + di-trans,poly-cis-Undecaprenol <=> ADP + di-trans,poly-cis-Undecaprenyl phosphate (R05626, EC 2.7.1.66). Catalysed by undecaprenol kinase: SAOV_1569.
trans,trans-Farnesyl diphosphate => di-trans,poly-cis-Undecaprenyl diphosphate. trans,trans-Farnesyl diphosphate + 8 Isopentenyl diphosphate <=> di-trans,poly-cis-Undecaprenyl diphosphate + 8 Diphosphate (R06447, EC 2.5.1.31). Catalysed by undecaprenyl diphosphate synthase: SAOV_1262.
di-trans,poly-cis-Undecaprenyl diphosphate => di-trans,poly-cis-Undecaprenyl phosphate. di-trans,poly-cis-Undecaprenyl diphosphate + H2O <=> di-trans,poly-cis-Undecaprenyl phosphate + Orthophosphate (R05627, EC 3.6.1.27). Catalysed by undecaprenyl-diphosphatase: SAOV_0718c.

Other genes on the map:
pbp2 (SAOV_1458): penicillin-binding protein 2 [K05366; EC 2.4.99.28, 3.4.16.4]
SAOV_1055: probable cell division protein [K03588; EC 2.4.99.28]
SAOV_2125: probable membrane protein [K05837; EC 2.4.99.28]
pbp4 (SAOV_0677c): penicillin-binding protein 4 [K07258; EC 3.4.16.4]
SAOV_1716: penicillin-binding protein 1A [K12551; EC 2.4.99.28]
SAOV_1900: monofunctional glycosyltransferase [K04478; EC 2.4.99.28]
SAOV_1182: penicillin-binding protein 1 [K12552; EC 3.4.-.-]
SAOV_1552: Cell division protein FtsI [K12553; EC 3.4.-.-]

Name of this pathway: Peptidoglycan biosynthesis - Staphylococcus aureus subsp. aureus ED133
KEGG pathway sue00550
Class: Metabolism > Glycan biosynthesis and metabolism

Peptidoglycan is a macromolecule made of long aminosugar strands cross-linked by short peptides. It forms the cell wall in bacteria surrounding the cytoplasmic membrane. The glycan strands are typically comprised of repeating N-acetylglucosamine (GlcNAc) and N-acetylmuramic acid (MurNAc) disaccharides. Each MurNAc is linked to a peptide of three to five amino acid residues. Disaccharide subunits are first assembled on the cytoplasmic side of the bacterial membrane on a polyisoprenoid anchor (lipid I and II). Polymerization of disaccharide subunits by transglycosylases and cross-linking of glycan strands by transpeptidases occur on the other side of the membrane. Bacterial cell wall biosynthesis inhibitors form a major class of antibiotics.
